KBase model GCF_000348805.1: D-Glutamine and D-glutamate metabolism
Organism: Blattabacterium cuenoti BPAA
3 reactions and 2 genes.
The model file names no subsystems; reactions are grouped by the subsystem or pathway that their identifiers have in BiGG, VMH, KEGG or MetaCyc, so a group may be only a fragment of its pathway.

1. UDP-N-acetylmuramate:L-alanine ligase (ADP-forming), EC 6.3.2.8
   ATP + L-Alanine + UDP-MurNAc -> ADP + Phosphate + H+ + UDP-N-acetylmuramoyl-L-alanine  (cytosol)
   Genes: BPAA_RS01275

2. UDP-N-acetylmuramoyl-L-alanine:D-glutamate ligase(ADP-forming), EC 6.3.2.9
   ATP + D-Glutamate + UDP-N-acetylmuramoyl-L-alanine -> ADP + Phosphate + H+ + UDP-N-acetylmuramoyl-L-alanyl-D-glutamate  (cytosol)

3. glutamate racemase, EC 5.1.1.3
   L-Glutamate <-> D-Glutamate  (cytosol)
   Genes: BPAA_RS01150